One subsystem of Path2Models BMID000000141935, a genome-scale metabolic model of Flavobacteriaceae bacterium (strain 3519-10): 17 reactions and 18 genes.
The model assigns no subsystems; reactions are grouped by the KEGG pathway of their KEGG reaction, so a group may be only a fragment of its pathway. Arrows are two-way because the pipeline did not curate directions.

1. L-Valine:2-oxoglutarate aminotransferase, EC 2.6.1.42, 2.6.1.6
   3-methyl-2-oxobutanoate + L-glutamate <=> L-valine zwitterion + 2-oxoglutarate  (intracellular)
   Genes: FIC_00703 or FIC_01351 or MetaCyc_GHFZ_1351_MONOMER
   KEGG R01214

2. L-aspartate 1-carboxy-lyase (beta-alanine-forming), EC 4.1.1.11, 4.1.1.15
   H(+) + L-aspartate(1-) <=> CO(2) + beta-alanine zwitterion  (intracellular)
   Genes: FIC_00707 or MetaCyc_GHFZ_707_MONOMER
   KEGG R00489

3. (R)-Pantoate:beta-alanine ligase (AMP-forming), EC 6.3.2.1
   H(+) + diphosphate(3-) + AMP + (R)-pantothenate <=> beta-alanine zwitterion + ATP + (R)-pantoate  (intracellular)
   Genes: FIC_00484 or MetaCyc_GHFZ_484_MONOMER
   KEGG R02473

4. Pantothenate amidohydrolase, EC 3.5.1.22
   H2O + (R)-pantothenate <=> beta-alanine zwitterion + (R)-pantoate  (intracellular)
   Genes: FIC_00484
   KEGG R02474

5. (R)-Pantoate:NADP+ 2-oxidoreductase, EC 1.1.1.169
   H(+) + NADPH + 2-dehydropantoate <=> NADP(+) + (R)-pantoate  (intracellular)
   KEGG R02472

6. N-[(R)-4'-Phosphopantothenoyl]-L-cysteine carboxy-lyase, EC 4.1.1.36
   H(+) + N-[(R)-4-phosphonatopantothenoyl]-L-cysteinate <=> CO(2) + D-pantetheine 4'-phosphate  (intracellular)
   Genes: FIC_00067 or MetaCyc_GHFZ_67_MONOMER
   KEGG R03269

7. ATP:pantothenate 4'-phosphotransferase, EC 2.7.1.33, 2.7.1.34
   H(+) + D-pantetheine 4'-phosphate + ADP <=> pantetheine + ATP  (intracellular)
   Genes: FIC_00108
   KEGG R02971

8. ATP:pantetheine-4'-phosphate adenylyltransferase, EC 2.7.7.3
   H(+) + ATP + D-pantetheine 4'-phosphate <=> diphosphate(3-) + 3'-dephospho-CoA(2-)  (intracellular)
   Genes: FIC_02184 or MetaCyc_GHFZ_2184_MONOMER
   KEGG R03035

9. ATP:dephospho-CoA 3'-phosphotransferase, EC 2.7.1.24
   H(+) + CoA + ADP <=> ATP + 3'-dephospho-CoA(2-)  (intracellular)
   Genes: FIC_02207 or MetaCyc_GHFZ_2207_MONOMER
   KEGG R00130

10. Dephospho-CoA nucleotidohydrolase, EC 3.6.1.9
   H2O + 3'-dephospho-CoA(2-) <=> 2 H(+) + AMP + D-pantetheine 4'-phosphate  (intracellular)
   Genes: FIC_02184
   KEGG R03036

11. [Acyl-carrier-protein] 4'-pantetheine-phosphohydrolase, EC 3.1.4.14
   H2O + holo-[acyl-carrier protein] <=> apo-[acyl-carrier protein] + D-pantetheine 4'-phosphate  (intracellular)
   Genes: MetaCyc_GHFZ_255_MONOMER
   KEGG R01623

12. CoA:apo-[acyl-carrier-protein] pantetheinephosphotransferase, EC 2.7.8.-, 2.7.8.7
   CoA + apo-[acyl-carrier protein] <=> adenosine 3',5'-bisphosphate + holo-[acyl-carrier protein]  (intracellular)
   KEGG R01625

13. (R)-4'-Phosphopantothenate:L-cysteine ligase, EC 6.3.2.5
   H(+) + diphosphate(3-) + AMP + N-[(R)-4-phosphonatopantothenoyl]-L-cysteinate <=> ATP + (R)-4'-phosphopantothenate + L-cysteine zwitterion  (intracellular)
   Genes: FIC_00067
   KEGG R04230

14. (R)-4'-Phosphopantothenate:L-cysteine ligase, EC 6.3.2.5
   (R)-4'-phosphopantothenate + L-cysteine zwitterion + CTP(3-) <=> H(+) + diphosphate(3-) + CMP + N-[(R)-4-phosphonatopantothenoyl]-L-cysteinate  (intracellular)
   Genes: FIC_00067 or MetaCyc_GHFZ_67_MONOMER
   KEGG R04231

15. ATP:pantothenate 4'-phosphotransferase, EC 2.7.1.33
   H(+) + N-[(R)-4-phosphonatopantothenoyl]-L-cysteinate + ADP <=> ATP + N-[(R)-pantothenoyl]-L-cysteinate  (intracellular)
   Genes: FIC_00108
   KEGG R04391

16. ATP:pantothenate 4'-phosphotransferase, EC 2.7.1.33
   H(+) + (R)-4'-phosphopantothenate + ADP <=> ATP + (R)-pantothenate  (intracellular)
   Genes: FIC_00108 or MetaCyc_GHFZ_108_MONOMER
   KEGG R03018

17. 5,10-Methylenetetrahydrofolate:3-methyl-2-oxobutanoate hydroxymethyltransferase, EC 2.1.2.11
   (6R)-5,10-methylenetetrahydrofolate + H2O + 3-methyl-2-oxobutanoate <=> (6S)-5,6,7,8-tetrahydrofolate + 2-dehydropantoate  (intracellular)
   Genes: FIC_00150 or MetaCyc_GHFZ_150_MONOMER
   KEGG R01226

Subsystem: Pantothenate and CoA biosynthesis